De Novo Triacylglycerol Biosynthesis TG(20:1(11Z)/18:2(9Z,12Z)/20:2(11Z,14Z)) (SMP0034434, PW035336)

Organism: Homo sapiens
Category: Metabolic

Description
A triglyceride (TG, triacylglycerol, TAG, or triacylglyceride) is an ester derived from glycerol and three fatty acids. Triglycerides are the main constituents of body fat in humans and other animals, as well as vegetable fat. They are also present in the blood to enable the bidirectional transference of adipose fat and blood glucose from the liver, and are a major component of human skin oils. (Wikipedia) De novo biosynthesis of triglycerides is also known as the phosphatidic acid pathway, and it is mainly associated with the liver and adipose tissue. All membrane-localized enzymes are coloured dark green in the image. First, dihydroxyacetone phosphate (or glycerone phosphate) from glycolysis is used by the cytosolic enzyme glycerol-3-phosphate dehydrogenase [NAD(+)] to synthesize sn-glycerol 3-phosphate. Second, the mitochondrial outer membrane enzyme glycerol-3-phosphate acyltransferase esterifies an acyl-group to the sn-1 position of sn-glycerol 3-phosphate to form 1-acyl-sn-glycerol 3-phosphate (lysophosphatidic acid or LPA). The next three steps are localized to the endoplasmic reticulum membrane. The enzyme 1-acyl-sn-glycerol-3-phosphate acyltransferase converts LPA into phosphatidic acid (1,2-diacyl-sn-glycerol 3-phosphate) by esterifying an acyl-group to the sn-2 position of the glycerol backbone. Next, magnesium-dependent phosphatidate phosphatase catalyzes the conversion of phosphatidic acid into diacylglycerol. Last, the enzyme diacylglycerol O-acyltransferase synthesizes triacylglycerol from diacylglycerol and a fatty acyl-CoA.

Steps
1. NADH + Dihydroxyacetone phosphate + Hydrogen Ion => NAD + Glycerol 3-phosphate; enzyme: Glycerol-3-phosphate dehydrogenase [NAD(+)], cytoplasmic (GPD1)
2. Gondoyl-CoA + Glycerol 3-phosphate => Coenzyme A + LPA(20:1(11Z)/0:0); enzyme: Glycerol-3-phosphate acyltransferase 1, mitochondrial (GPAM)
3. Linoleoyl-CoA + LPA(20:1(11Z)/0:0) => Coenzyme A + PA(20:1(11Z)/18:2(9Z,12Z)); enzyme: 1-acyl-sn-glycerol-3-phosphate acyltransferase alpha (AGPAT1)
4. Water + PA(20:1(11Z)/18:2(9Z,12Z)) => DG(20:1(11Z)/18:2(9Z,12Z)/0:0) + Phosphate; enzyme: Phosphatidate phosphatase LPIN1 (LPIN1)
5. DG(20:1(11Z)/18:2(9Z,12Z)/0:0) + Eicosadienoyl-CoA => Coenzyme A + TG(20:1(11Z)/18:2(9Z,12Z)/20:2(11Z,14Z)); enzyme: Diacylglycerol O-acyltransferase 1 (DGAT1)

Linked pathways
Glycolysis via Dihydroxyacetone phosphate

Proteins
Glycerol-3-phosphate acyltransferase 1, mitochondrial (GPAM, Q9HCL2); Glycerol-3-phosphate dehydrogenase [NAD(+)], cytoplasmic (GPD1, P21695); 1-acyl-sn-glycerol-3-phosphate acyltransferase alpha (AGPAT1, Q99943); Diacylglycerol O-acyltransferase 1 (DGAT1, O75907); Phosphatidate phosphatase LPIN1 (LPIN1, Q14693)

Metabolites
Coenzyme A; DG(20:1(11Z)/18:2(9Z,12Z)/0:0); Dihydroxyacetone phosphate; Eicosadienoyl-CoA; Glycerol 3-phosphate; Gondoyl-CoA; Hydrogen Ion; LPA(20:1(11Z)/0:0); Linoleoyl-CoA; NAD; NADH; PA(20:1(11Z)/18:2(9Z,12Z)); Phosphate; TG(20:1(11Z)/18:2(9Z,12Z)/20:2(11Z,14Z)); Water

References
PMID 18238778, PMID 21873652, PMID 16214399, PMID 8944226, PMID 24549054, PMID 7772607, PMID 14702039, PMID 17974005